Reactions with no subsystem in Enterobacter nov ERR2221249
Subsystem of AGORA2 Enterobacter nov ERR2221249, a genome-scale metabolic model of Enterobacter nov ERR2221249, version 2.01. It holds 25 reactions and 14 genes.

1. ATP synthase (four protons for one ATP), periplasmatic
   ADP [cytosol] + 4 H+ [periplasm] + phosphate [cytosol] -> ATP [cytosol] + H2O [cytosol] + 3 H+ [cytosol]

2. cytochrome oxidase bd (ubiquinol-8: 2 protons), periplasmatic
   2 H+ [cytosol] + 0.5 O2 [cytosol] + Ubiquinol-8 [cytosol] -> H2O [cytosol] + 2 H+ [periplasm] + Ubiquinone-8 [cytosol]

3. formate dehydrogenase (quinone-8: 2 protons), periplasmatic
   Formate [cytosol] + 3 H+ [cytosol] + Ubiquinone-8 [cytosol] -> CO2 [cytosol] + 2 H+ [periplasm] + Ubiquinol-8 [cytosol]

4. FMNH2-dependent monooxygenase, EC 1.14.14.5
   Reduced FMN + Isethionic acid + O2 -> FMN + glycolaldehyde + H2O + H+ + Sulfite  (cytosol)
   Genes: ERR2221249.contigs.RAST.CDS.2500 or ERR2221249.contigs.RAST.CDS.5942

5. FMNH2-dependent monooxygenase (methanesulfonate), EC 1.14.14.34, 1.14.14.5, 1.14.14.
   Reduced FMN + methanesulfonate + O2 -> formaldehyde + FMN + H2O + H+ + Sulfite  (cytosol)
   Genes: ERR2221249.contigs.RAST.CDS.2500 or ERR2221249.contigs.RAST.CDS.5942

6. FMNH2-dependent monooxygenase (ethanesulfonate)
   ethanesulfonate + Reduced FMN + O2 -> Acetaldehyde + FMN + H2O + H+ + Sulfite  (cytosol)
   Genes: ERR2221249.contigs.RAST.CDS.2500 or ERR2221249.contigs.RAST.CDS.5942

7. FMNH2-dependent monooxygenase (butanesulfonate), EC 1.14.14.5
   butanesulfonate + Reduced FMN + O2 -> Butanal + FMN + H2O + H+ + Sulfite  (cytosol)
   Genes: ERR2221249.contigs.RAST.CDS.2500 or ERR2221249.contigs.RAST.CDS.5942

8. FMN-dependent monooxygenase (hexanesulfonate)
   Reduced FMN + hexanesulfonate + O2 -> FMN + H2O + H+ + hexanal + Sulfite  (cytosol)
   Genes: ERR2221249.contigs.RAST.CDS.5942 or ERR2221249.contigs.RAST.CDS.2500

9. FMNH2-dependent monooxygenase (sulfoacetate)
   Reduced FMN + O2 + sulfoacetate -> FMN + glyoxylate + H2O + H+ + Sulfite  (cytosol)
   Genes: ERR2221249.contigs.RAST.CDS.2500 or ERR2221249.contigs.RAST.CDS.5942

10. frdo, EC 1.18.1.2
   Reduced ferredoxin + NADP+ -> Oxidized ferredoxin + H+ + NADPH  (cytosol)
   Genes: ERR2221249.contigs.RAST.CDS.4658

11. hydrogenase (ubiquinone-8: 2 protons), periplasmatic
   Hydrogen [cytosol] + 2 H+ [cytosol] + Ubiquinone-8 [cytosol] -> 2 H+ [periplasm] + Ubiquinol-8 [cytosol]

12. NADH dehydrogenase (ubiquinone-8 ), EC 1.6.5.3
   H+ + NADH + Ubiquinone-8 -> NAD+ + Ubiquinol-8  (cytosol)
   Genes: ERR2221249.contigs.RAST.CDS.3481 or ERR2221249.contigs.RAST.CDS.4488

13. NADH dehydrogenase (ubiquinone-8 & 3.5 protons), periplasmatic
   4.5 H+ [cytosol] + NADH [cytosol] + Ubiquinone-8 [cytosol] -> 3.5 H+ [periplasm] + NAD+ [cytosol] + Ubiquinol-8 [cytosol]

14. Nitrate reductase (Ubiquinol-8), periplasmatic
   2 H+ [cytosol] + Nitrate [cytosol] + Ubiquinol-8 [cytosol] -> H2O [cytosol] + 2 H+ [periplasm] + Nitrite [cytosol] + Ubiquinone-8 [cytosol]

15. nitrite Reductase (NADH), EC 1.7.1.15
   5 H+ + 3 NADH + Nitrite -> 2 H2O + 3 NAD+ + Ammonium  (cytosol)
   Genes: ERR2221249.contigs.RAST.CDS.5848 and ERR2221249.contigs.RAST.CDS.4363 and (ERR2221249.contigs.RAST.CDS.5847 or ERR2221249.contigs.RAST.CDS.4362)

16. Nitrite reductase (NADP), EC 1.7.1.4
   5 H+ + 3 NADPH + Nitrite -> 2 H2O + 3 NADP+ + Ammonium  (cytosol)
   Genes: (ERR2221249.contigs.RAST.CDS.5847 or ERR2221249.contigs.RAST.CDS.4362) or ERR2221249.contigs.RAST.CDS.4363

17. cytochrome oxidase bd (menaquinol-8: 2 protons), periplasmatic
   2 H+ [cytosol] + Menaquinol 8 [cytosol] + 0.5 O2 [cytosol] -> H2O [cytosol] + 2 H+ [periplasm] + Menaquinone 8 [cytosol]

18. NADH dehydrogenase (menaquinone-8 & 0 protons), EC 1.6.5.3
   H+ + Menaquinone 8 + NADH -> Menaquinol 8 + NAD+  (cytosol)
   Genes: ERR2221249.contigs.RAST.CDS.3481 or ERR2221249.contigs.RAST.CDS.4488

19. Dimethyl sulfoxide reductase (Menaquinol 8), EC 1.8.5.3
   Dimethyl sulfoxide + Menaquinol 8 -> Dimethyl sulfide + H2O + Menaquinone 8  (cytosol)
   Genes: (ERR2221249.contigs.RAST.CDS.4262 or ERR2221249.contigs.RAST.CDS.2071) and ERR2221249.contigs.RAST.CDS.4261 and (ERR2221249.contigs.RAST.CDS.4263 or ERR2221249.contigs.RAST.CDS.2070)

20. bio1
   0.0030965 10-Formyltetrahydrofolate + 0.0030965 2-Demethylmenaquinone 8 + 0.0030965 5-Methyltetrahydrofolate + 0.0030965 acyl carrier protein + 0.025011 Peptidoglycan polymer (n subunits) + 0.0030965 Adenosylcobalamin + 0.42793 L-alanine + 0.0030965 S-Adenosyl-L-methionine + 0.2467 L-arginine + 0.20083 L-asparagine + 0.20083 L-aspartate + 40.1102 ATP + 0.0030965 calcium(2+) + 0.0030965 Chloride + 0.010648 cardiolipin (tetraoctadecanoyl, n-C18:0) + 0.010648 cardiolipin (14-methyl-hexadecanoyl, anteiso-C17) + 0.010648 cardiolipin (15-methyl-hexadecanoyl, iso-C17) + 0.0030965 CoA + 0.0030965 Co2+ + 0.025011 core oligosaccharide lipid A + 0.084104 CTP + 0.0030965 Cu2+ + 0.076147 L-cysteine + 0.014211 dATP + 0.017829 dCTP + 0.017829 dGTP + DNA replication + 0.02504 dTDP-L-rhamnose + 0.014211 dTTP + 0.0030965 FAD + 0.0030965 Fe2+ + 0.0030965 Fe3+ + 0.21909 L-glutamine + 0.21909 L-glutamate + 0.50987 Glycine + 0.0030965 Reduced glutathione + 0.13541 GTP + 35.5403 H2O + 0.079264 L-histidine + 0.2418 L-isoleucine + 0.0030965 potassium + 0.02504 KDO(2)-lipid IV(A) with laurate + 0.37539 L-leucine + 0.28544 L-lysine + 0.1278 L-methionine + 0.0030965 magnesium + 0.0030965 Mn2+ + 0.0030965 Menaquinone 8 + 0.0030965 NAD+ + 0.0030965 NADP+ + 0.010648 phosphatidylethanolamine (dioctadecanoyl, n-C18:0) + 0.010648 Phosphatidylethanolamine (14-methyl-hexadecanoyl, anteiso-C17) + 0.010648 Phosphatidylethanolamine (15-methyl-hexadecanoyl, iso-C17) + 0.010648 Phosphatidylglycerol (dioctadecanoyl, n-C18:0) + 0.010648 Phosphatidylglycerol (14-methyl-hexadecanoyl, anteiso-C17) + 0.010648 Phosphatidylglycerol (15-methyl-hexadecanoyl, iso-C17) + 0.15452 L-phenylalanine + 0.0030965 Protoheme + 0.18435 L-proline + Protein biosynthesis + 0.0030965 Putrescine + 0.0030965 Pyridoxal 5-phosphate + 0.0030965 Ubiquinone-8 + 0.0030965 Riboflavin + RNA transcription + 0.17946 L-serine + 0.0030965 Siroheme + 0.0030965 sulfate + 0.0030965 Spermidine + 0.0030965 5,6,7,8-Tetrahydrofolate + 0.0030965 Thiamine diphosphate + 0.21107 L-threonine + 0.047202 L-tryptophan + 0.12068 L-tyrosine + 0.025011 Undecaprenyl diphosphate + 0.090832 UTP + 0.35223 L-valine + 0.0030965 Zinc -> 0.025011 Peptidoglycan polymer (n-1 subunits) + 40 ADP + 0.0030965 apoprotein + Produced biomass + 0.0030965 Cobinamide + 0.0030965 5,6-Dimethylbenzimidazole + 40 H+ + 39.9969 phosphate + 0.4846 Diphosphate  (cytosol)

21. Nitrate reductase (Menaquinol-8), periplasmatic
   2 H+ [cytosol] + Menaquinol 8 [cytosol] + Nitrate [cytosol] -> H2O [cytosol] + 2 H+ [periplasm] + Menaquinone 8 [cytosol] + Nitrite [cytosol]

22. Trimethylamine N-oxide reductase (menaquinol 8), EC 1.6.6.9
   H+ + Menaquinol 8 + Trimethylamine N-oxide -> H2O + Menaquinone 8 + trimethylamine  (cytosol)
   Genes: (ERR2221249.contigs.RAST.CDS.4263 or ERR2221249.contigs.RAST.CDS.2070) and ERR2221249.contigs.RAST.CDS.4261 and (ERR2221249.contigs.RAST.CDS.2071 or ERR2221249.contigs.RAST.CDS.4262)

23. Dimethyl sulfoxide reductase (Demethylmenaquinol 8), EC 1.8.5.3
   2-Demethylmenaquinol 8 + Dimethyl sulfoxide -> 2-Demethylmenaquinone 8 + Dimethyl sulfide + H2O  (cytosol)
   Genes: (ERR2221249.contigs.RAST.CDS.2070 or ERR2221249.contigs.RAST.CDS.4263) and ERR2221249.contigs.RAST.CDS.4261 and (ERR2221249.contigs.RAST.CDS.2071 or ERR2221249.contigs.RAST.CDS.4262)

24. NADH dehydrogenase (demethylmenaquinone-8 & 0 protons), EC 1.6.5.3
   2-Demethylmenaquinone 8 + H+ + NADH -> 2-Demethylmenaquinol 8 + NAD+  (cytosol)
   Genes: ERR2221249.contigs.RAST.CDS.3481 or ERR2221249.contigs.RAST.CDS.4488

25. Trimethylamine N-oxide reductase (demethylmenaquinol 8), EC 1.6.6.9
   2-Demethylmenaquinol 8 + H+ + Trimethylamine N-oxide -> 2-Demethylmenaquinone 8 + H2O + trimethylamine  (cytosol)
   Genes: (ERR2221249.contigs.RAST.CDS.2070 or ERR2221249.contigs.RAST.CDS.4263) and ERR2221249.contigs.RAST.CDS.4261 and (ERR2221249.contigs.RAST.CDS.2071 or ERR2221249.contigs.RAST.CDS.4262)

Genes: ERR2221249.contigs.RAST.CDS.4262, ERR2221249.contigs.RAST.CDS.2071, ERR2221249.contigs.RAST.CDS.4261, ERR2221249.contigs.RAST.CDS.4263, ERR2221249.contigs.RAST.CDS.2070, ERR2221249.contigs.RAST.CDS.2500, ERR2221249.contigs.RAST.CDS.5942, ERR2221249.contigs.RAST.CDS.4658, ERR2221249.contigs.RAST.CDS.3481, ERR2221249.contigs.RAST.CDS.4488, ERR2221249.contigs.RAST.CDS.5848, ERR2221249.contigs.RAST.CDS.4363, ERR2221249.contigs.RAST.CDS.5847, ERR2221249.contigs.RAST.CDS.4362